Glycolysis/gluconeogenesis in Streptococcus parasanguinis ATCC 903
Subsystem of AGORA 1.03 Streptococcus parasanguinis ATCC 903, a genome-scale metabolic model of Streptococcus parasanguinis ATCC 903. It holds 31 reactions and 35 genes.

- H2O + Salicin 6-phosphate → 2-(Hydroxymethyl)phenol + D-Glucose 6-phosphate in the cytosol. 6-phospho-beta-glucosidase (EC 3.2.1.86), encoded by g.3590.peg.664.
- D-Glucose 6-phosphate ⇌ beta-D-glucose 6-phosphate in the cytosol. alpha-D-Glucose 6-phosphate ketol-isomerase (EC 5.1.3.15, 5.3.1.9), encoded by g.3590.peg.164.
- beta-D-glucose 6-phosphate ⇌ D-Fructose 6-phosphate in the cytosol. beta-D-Glucose 6-phosphate ketol-isomerase (EC 5.3.1.9), encoded by g.3590.peg.164.
- ATP + D-Fructose 6-phosphate → ADP + D-Fructose 1,6-bisphosphate + H+ in the cytosol. Phosphofructokinase (EC 2.7.1.11), encoded by 888048.3.peg.94.
- D-Fructose 1,6-bisphosphate ⇌ Dihydroxyacetone phosphate + Glyceraldehyde 3-phosphate in the cytosol. Fructose-Bisphosphate Aldolase (EC 4.1.2.13), encoded by 888048.3.peg.1792.
- Dihydroxyacetone phosphate ⇌ Glyceraldehyde 3-phosphate in the cytosol. Triose-Phosphate Isomerase (EC 5.3.1.1), encoded by 888048.3.peg.801.
- Glyceraldehyde 3-phosphate + NAD+ + phosphate ⇌ 3-Phospho-D-glyceroyl phosphate + H+ + NADH in the cytosol. Glyceraldehyde-3-Phosphate Dehydrogenase (EC 1.2.1.12, 1.2.1.59), encoded by 888048.3.peg.1190.
- 3-Phospho-D-glycerate + ATP ⇌ 3-Phospho-D-glyceroyl phosphate + ADP in the cytosol. Phosphoglycerate Kinase (EC 2.7.2.3), encoded by 888048.3.peg.1188.
- D-Fructose 1,6-bisphosphate + H2O → D-Fructose 6-phosphate + phosphate in the cytosol. Fructose-Bisphosphatase (EC 3.1.3.11), encoded by 888048.3.peg.637.
- D-Glucose 6-phosphate ⇌ D-Fructose 6-phosphate in the cytosol. Glucose-6-Phosphate Isomerase (EC 5.3.1.9), encoded by 888048.3.peg.1251.
- D-Glucose 1-phosphate ⇌ D-Glucose 6-phosphate in the cytosol. Phosphoglucomutase (EC 5.4.2.2, 5.4.2.5, 5.4.2.8), encoded by g.3590.peg.1703.
- H2O + Salicin 6-phosphate → 2-(Hydroxymethyl)phenol + beta-D-glucose 6-phosphate in the cytosol. Salicin 6 phosphate glucohydrolase, encoded by g.3590.peg.664 or g.3590.peg.664.
- Arbutin 6-phosphate + H2O → D-Glucose 6-phosphate + Hydroquinone in the cytosol. Arbutin 6-phosphate glucohydrolase (EC 3.2.1.86), encoded by g.3590.peg.664.
- Arbutin 6-phosphate + H2O → beta-D-glucose 6-phosphate + Hydroquinone in the cytosol. Arbutin 6-phosphate glucohydrolase, encoded by g.3590.peg.664 or g.3590.peg.664.
- ethanol + NAD+ ⇌ acetaldehyde + H+ + NADH in the cytosol. alcohol dehydrogenase (ethanol) (EC 1.1.1.1, 1.1.1.71), encoded by (g.3590.peg.783 or g.3590.peg.833 or g.3590.peg.1817 or g.3590.peg.61 or g.3590.peg.188) or (g.3590.peg.188 or g.3590.peg.61 or g.3590.peg.833 or g.3590.peg.783 or g.3590.peg.1817).
- 6-Phospho-beta-D-glucosyl-(1,4)-D-glucose + H2O → D-Glucose 6-phosphate + D-glucose in the cytosol. 6-phospho-beta-glucosidase, encoded by g.3590.peg.664 or g.3590.peg.664.
- beta D-glucose ⇌ D-glucose in the cytosol. aldose 1-epimerase (glucose), reversible, encoded by g.3590.peg.156.
- ATP + D-glucose → ADP + D-Glucose 6-phosphate + H+ in the cytosol. Hexokinase (D-Glucose:ATP) (EC 2.7.1.1, 2.7.1.2), encoded by 888048.3.peg.512.
- D-Glycerate 2-phosphate ⇌ H2O + Phosphoenolpyruvate in the cytosol. Enolase (EC 4.2.1.11), encoded by 888048.3.peg.778.
- ADP + H+ + Phosphoenolpyruvate → ATP + pyruvate in the cytosol. Pyruvate Kinase (EC 2.7.1.40), encoded by g.3590.peg.1148.
- (S)-lactate + NAD+ ⇌ H+ + NADH + pyruvate in the cytosol. L-Lactate Dehydrogenase (EC 1.1.1.27), encoded by (g.3590.peg.1860 or g.3590.peg.1049) or (g.3590.peg.1860 or g.3590.peg.1049).
- H+ + lipoamide + pyruvate → S-Acetyldihydrolipoamide + CO2 in the cytosol. pyruvate dehydrogenase (lipoamide) (EC 1.2.4.1), no gene assigned.
- S-Acetyldihydrolipoamide + CoA ⇌ Acetyl-CoA + dihydrolipoamide in the cytosol. pyruvate dehydrogenase (dihydrolipoamide) reversible (EC 2.3.1.12, 2.3.1.168), encoded by g.3590.peg.1054.
- dihydrolipoamide + NAD+ → H+ + lipoamide + NADH in the cytosol. pyruvate dehydrogenase (dihydrolipoamide dehydrogenase), encoded by g.3590.peg.1491 or g.3590.peg.420.
- ATP + phosphate + pyruvate → AMP + H+ + Phosphoenolpyruvate + Diphosphate in the cytosol. Pyruvate,phosphate dikinase. (EC 2.7.9.1), encoded by g.3590.peg.1083.
- ATP + D-Fructose 1-phosphate → ADP + D-Fructose 1,6-bisphosphate + H+ in the cytosol. fructose-1-phosphate kinase (EC 2.7.1.56), encoded by 888048.3.peg.520.
- ATP + D-Glucose 1-phosphate + H+ → ADP alpha-D-glucoside(2-) + Diphosphate in the cytosol. glucose-1-phosphate adenylyltransferase (EC 2.7.7.27), encoded by g.3590.peg.1982 and g.3590.peg.1834.
- ATP + beta D-glucose → ADP + beta-D-glucose 6-phosphate + H+ in the cytosol. ATPD-glucose 6-phosphotransferase, encoded by g.3590.peg.1753.
- GTP + Oxaloacetate → CO2 + GDP + Phosphoenolpyruvate in the cytosol. Phosphoenolpyruvate Carboxykinase (GTP), encoded by g.3590.peg.1158.
- ATP + D-Tagatose 6-phosphate → ADP + H+ + D-Tagatose 1,6-biphosphate in the cytosol. Phosphofructokinase (EC 2.7.1.11, 2.7.1.144, 2.7.1.56), encoded by (g.3590.peg.1825 and (g.3590.peg.1546 or g.3590.peg.1825)) or g.3590.peg.1271 or g.3590.peg.1087.
- D-Glycerate 2-phosphate ⇌ 3-Phospho-D-glycerate in the cytosol. Phosphoglycerate Mutase (EC 5.4.2.1, 5.4.2.11, 5.4.2.12), encoded by 888048.3.peg.1043.

Genes: g.3590.peg.664, g.3590.peg.783, g.3590.peg.833, g.3590.peg.1817, g.3590.peg.61, g.3590.peg.188, 888048.3.peg.778, 888048.3.peg.1792, 888048.3.peg.637, 888048.3.peg.520, g.3590.peg.164, g.3590.peg.156, 888048.3.peg.1190, g.3590.peg.1982, g.3590.peg.1834, 888048.3.peg.512, g.3590.peg.1753, g.3590.peg.1860, g.3590.peg.1049, g.3590.peg.1054, g.3590.peg.1491, g.3590.peg.420, g.3590.peg.1158, 888048.3.peg.94, g.3590.peg.1825, g.3590.peg.1546, g.3590.peg.1271, g.3590.peg.1087, 888048.3.peg.1251, 888048.3.peg.1188, 888048.3.peg.1043, g.3590.peg.1703, g.3590.peg.1083, g.3590.peg.1148, 888048.3.peg.801